Organism: Homo sapiens
Category: Metabolic

Description:
A triglyceride (TG, triacylglycerol, TAG, or triacylglyceride) is an ester derived from glycerol and three fatty acids. Triglycerides are the main constituents of body fat in humans and other animals, as well as vegetable fat. They are also present in the blood to enable the bidirectional transference of adipose fat and blood glucose from the liver, and are a major component of human skin oils. (Wikipedia) De novo biosynthesis of triglycerides is also known as the phosphatidic acid pathway, and it is mainly associated with the liver and adipose tissue. All membrane-localized enzymes are coloured dark green in the image. First, dihydroxyacetone phosphate (or glycerone phosphate) from glycolysis is used by the cytosolic enzyme glycerol-3-phosphate dehydrogenase [NAD(+)] to synthesize sn-glycerol 3-phosphate. Second, the mitochondrial outer membrane enzyme glycerol-3-phosphate acyltransferase esterifies an acyl-group to the sn-1 position of sn-glycerol 3-phosphate to form 1-acyl-sn-glycerol 3-phosphate (lysophosphatidic acid or LPA). The next three steps are localized to the endoplasmic reticulum membrane. The enzyme 1-acyl-sn-glycerol-3-phosphate acyltransferase converts LPA into phosphatidic acid (1,2-diacyl-sn-glycerol 3-phosphate) by esterifying an acyl-group to the sn-2 position of the glycerol backbone. Next, magnesium-dependent phosphatidate phosphatase catalyzes the conversion of phosphatidic acid into diacylglycerol. Last, the enzyme diacylglycerol O-acyltransferase synthesizes triacylglycerol from diacylglycerol and a fatty acyl-CoA.

Reactions:
1. NADH + Dihydroxyacetone phosphate + Hydrogen Ion => NAD + Glycerol 3-phosphate; catalysed by Glycerol-3-phosphate dehydrogenase [NAD(+)], cytoplasmic (GPD1)
2. Oleoyl-CoA + Glycerol 3-phosphate => Coenzyme A + LPA(18:1(9Z)/0:0); catalysed by Glycerol-3-phosphate acyltransferase 1, mitochondrial (GPAM)
3. LPA(18:1(9Z)/0:0) + gamma-Linolenoyl-CoA => Coenzyme A + PA(18:1(9Z)/18:3(6Z,9Z,12Z)); catalysed by 1-acyl-sn-glycerol-3-phosphate acyltransferase alpha (AGPAT1)
4. Water + PA(18:1(9Z)/18:3(6Z,9Z,12Z)) => DG(18:1(9Z)/18:3(6Z,9Z,12Z)/0:0) + Phosphate; catalysed by Phosphatidate phosphatase LPIN1 (LPIN1)
5. Meadoyl-CoA + DG(18:1(9Z)/18:3(6Z,9Z,12Z)/0:0) => Coenzyme A + TG(18:1(9Z)/18:3(6Z,9Z,12Z)/20:3(5Z,8Z,11Z)); catalysed by Diacylglycerol O-acyltransferase 1 (DGAT1)

Linked pathways:
Glycolysis via Dihydroxyacetone phosphate

Proteins:
Glycerol-3-phosphate acyltransferase 1, mitochondrial (GPAM, Q9HCL2); Glycerol-3-phosphate dehydrogenase [NAD(+)], cytoplasmic (GPD1, P21695); 1-acyl-sn-glycerol-3-phosphate acyltransferase alpha (AGPAT1, Q99943); Diacylglycerol O-acyltransferase 1 (DGAT1, O75907); Phosphatidate phosphatase LPIN1 (LPIN1, Q14693)

Metabolites:
Coenzyme A; DG(18:1(9Z)/18:3(6Z,9Z,12Z)/0:0); Dihydroxyacetone phosphate; Glycerol 3-phosphate; Hydrogen Ion; LPA(18:1(9Z)/0:0); Meadoyl-CoA; NAD; NADH; Oleoyl-CoA; PA(18:1(9Z)/18:3(6Z,9Z,12Z)); Phosphate; TG(18:1(9Z)/18:3(6Z,9Z,12Z)/20:3(5Z,8Z,11Z)); Water; gamma-Linolenoyl-CoA

References:
PMID 18238778, PMID 21873652, PMID 16214399, PMID 8944226, PMID 24549054, PMID 7772607, PMID 14702039, PMID 17974005

Pathway: De Novo Triacylglycerol Biosynthesis TG(18:1(9Z)/18:3(6Z,9Z,12Z)/20:3(5Z,8Z,11Z)) (SMP0022382, PW023257)